A KEGG organism pathway
Organism: Desulfarculus baarsii (Prokaryotes > Bacteria > Thermodesulfobacteriota > Desulfarculus)
Projected from a reference pathway through KEGG orthologs, so not all of it need apply to this organism.

Reactions
- 2-Carboxy-2,5-dihydro-5-oxofuran-2-acetate => 2-Oxo-2,3-dihydrofuran-5-acetate. 2-Carboxy-2,5-dihydro-5-oxofuran-2-acetate <=> 2-Oxo-2,3-dihydrofuran-5-acetate + CO2 (R03470, EC 4.1.1.44). Catalysed by 4-carboxymuconolactone decarboxylase: Deba_0663.
- Phenol => 4-Hydroxybenzoate. 4-Hydroxybenzoate <=> Phenol + CO2 (R01238, EC 4.1.1.61). Catalysed by flavin prenyltransferase: Deba_0142.

The pathway described above: Degradation of aromatic compounds - Desulfarculus baarsii
KEGG pathway dbr01220
Class: Pathway map
